17485 (SBRG/Pseudomonas_putida_GEMs): Murein Recycling
Organism: an organism or community that the file does not name
34 reactions and 18 genes.
The model file names no subsystems; reactions are grouped by the subsystem or pathway that their identifiers have in BiGG, VMH, KEGG or MetaCyc, so a group may be only a fragment of its pathway.

1. L alanyl gamma L glutamate peptidase (LALGP), EC 3.4.13.18
   L-alanine-L-glutamate + H2O => L-Alanine + L-Glutamate  (cytosol)
   Genes: PP_0980 or PP_2017

2. murein D D endopeptidase murein3px4p periplasm (MDDEP2pp)
   H2O + Two disacharide linked murein units, tripeptide crosslinked tetrapeptide (A2pm->D-ala) (middle of chain) => Two linked disacharide tetrapeptide and tripeptide murein units (uncrosslinked, middle of chain)  (compartment p)
   Genes: PP_2098 or PP_3794

3. murein lytic transglycosylase murein4p3p periplasm (MLTGY2pp)
   Two linked disacharide tetrapeptide and tripeptide murein units (uncrosslinked, middle of chain) => N-Acetyl-D-glucosamine(anhydrous)N-Acetylmuramyl-tripeptide + N-Acetyl-D-glucosamine(anhydrous)N-Acetylmuramyl-tetrapeptide  (compartment p)
   Genes: PP_4805 or PP_4971 or PP_2130

4. N Acetyl D glucosamine anhydrous N Acetylmuramyl tripeptide amidase periplasm (AGM3PApp)
   N-Acetyl-D-glucosamine(anhydrous)N-Acetylmuramyl-tripeptide + H2O => L-alanine-D-glutamate-meso-2,6-diaminoheptanedioate + N-Acetyl-D-glucosamine(anhydrous)N-Acetylmuramic acid  (compartment p)
   Genes: PP_4897

5. Tripeptide (LalaDgluMdap) transport via ABC system (periplasm) (3PEPTabcpp)
   L-alanine-D-glutamate-meso-2,6-diaminoheptanedioate [compartment p] + ATP [cytosol] + H2O [cytosol] => L-alanine-D-glutamate-meso-2,6-diaminoheptanedioate [cytosol] + ADP [cytosol] + H+ [cytosol] + Phosphate [cytosol]
   Genes: PP_4147 or PP_4148 or PP_4149 or PP_4150

6. UDP N acetylmuramateL alanyl gamma D glutamyl meso diaminopimelate ligase (UM3PL)
   L-alanine-D-glutamate-meso-2,6-diaminoheptanedioate + ATP + UDP-N-acetylmuramate => ADP + H+ + Phosphate + UDP-N-acetylmuramoyl-L-alanyl-D-gamma-glutamyl-meso-2,6-diaminopimelate  (cytosol)
   Genes: PP_0547
   MetaNetX MNXR105115

7. GlcNAc anhMurNAc transport in via proton symport periplasm (AGMt2pp)
   N-Acetyl-D-glucosamine(anhydrous)N-Acetylmuramic acid [compartment p] + H+ [compartment p] => N-Acetyl-D-glucosamine(anhydrous)N-Acetylmuramic acid [cytosol] + H+ [cytosol]
   Genes: PP_1355

8. N Acetyl D glucosamine anhydrous N Acetylmuramyl beta 1 4 N acetylglucosaminidase (AGMH)
   N-Acetyl-D-glucosamine(anhydrous)N-Acetylmuramic acid + H2O => N-Acetyl-D-glucosamine + 1,6-anhydrous-N-Acetylmuramate  (cytosol)
   Genes: PP_2145

9. 1 6 anhydrous N Acetylmuramate kinase (ANHMK)
   1,6-anhydrous-N-Acetylmuramate + ATP + H2O => N-acetylmuramate 6-phosphate + ADP + H+  (cytosol)
   Genes: 12633_00469

10. GlcNAc anhMurNAc tripeptide transport in via proton symport periplasm (AGM3Pt2pp)
   N-Acetyl-D-glucosamine(anhydrous)N-Acetylmuramyl-tripeptide [compartment p] + H+ [compartment p] => N-Acetyl-D-glucosamine(anhydrous)N-Acetylmuramyl-tripeptide [cytosol] + H+ [cytosol]
   Genes: PP_1355

11. N Acetyl D glucosamine anhydrous N Acetylmuramyl tripeptide amidase (AGM3PA)
   N-Acetyl-D-glucosamine(anhydrous)N-Acetylmuramyl-tripeptide + H2O => L-alanine-D-glutamate-meso-2,6-diaminoheptanedioate + N-Acetyl-D-glucosamine(anhydrous)N-Acetylmuramic acid  (cytosol)
   Genes: PP_0789

12. N Acetyl D glucosamine anhydrous N Acetylmuramyl tripeptide beta 1 4 N acetylglucosaminidase (AGM3PH)
   N-Acetyl-D-glucosamine(anhydrous)N-Acetylmuramyl-tripeptide + H2O => N-Acetyl-D-glucosamine + 1,6-anhydrous-N-Acetylmuramyl-tripeptide  (cytosol)
   Genes: PP_2145

13. anhydrous N Acetylmuramyl tripeptide amidase (AM3PA)
   1,6-anhydrous-N-Acetylmuramyl-tripeptide + H2O => L-alanine-D-glutamate-meso-2,6-diaminoheptanedioate + 1,6-anhydrous-N-Acetylmuramate  (cytosol)
   Genes: PP_0789

14. N Acetyl D glucosamine anhydrous N Acetylmuramyl tetrapeptide amidase periplasm (AGM4PApp)
   N-Acetyl-D-glucosamine(anhydrous)N-Acetylmuramyl-tetrapeptide + H2O => L-alanine-D-glutamate-meso-2,6-diaminoheptanedioate-D-alanine + N-Acetyl-D-glucosamine(anhydrous)N-Acetylmuramic acid  (compartment p)
   Genes: PP_4897

15. tetrapeptide L D carboxypeptidase periplasm (4PCPpp)
   L-alanine-D-glutamate-meso-2,6-diaminoheptanedioate-D-alanine + H2O => L-alanine-D-glutamate-meso-2,6-diaminoheptanedioate + D-Alanine  (compartment p)

16. Tetrapeptide (LalaDgluMdapDala) transport via ABC system (periplasm) (4PEPTabcpp)
   L-alanine-D-glutamate-meso-2,6-diaminoheptanedioate-D-alanine [compartment p] + ATP [cytosol] + H2O [cytosol] => L-alanine-D-glutamate-meso-2,6-diaminoheptanedioate-D-alanine [cytosol] + ADP [cytosol] + H+ [cytosol] + Phosphate [cytosol]
   Genes: PP_4147 or PP_4148 or PP_4149 or PP_4150

17. tetrapeptide L D carboxypeptidase (4PCP)
   L-alanine-D-glutamate-meso-2,6-diaminoheptanedioate-D-alanine + H2O => L-alanine-D-glutamate-meso-2,6-diaminoheptanedioate + D-Alanine  (cytosol)
   Genes: PP_4799
   MetaNetX MNXR105116

18. UDP N acetylmuramateL alanyl gamma D glutamyl meso diaminopimelate D alanine ligase (UM4PL)
   L-alanine-D-glutamate-meso-2,6-diaminoheptanedioate-D-alanine + ATP + UDP-N-acetylmuramate => ADP + H+ + Phosphate + UDP-N-acetylmuramoyl-L-alanyl-D-gamma-glutamyl-meso-2,6-diaminopimelate-D-alanine  (cytosol)
   Genes: PP_0547

19. UDP N acetylmuramoyl L alanyl D gamma glutamyl meso 2 6 diaminopimelate D alanine L D carboxypeptidase (UM4PCP)
   H2O + UDP-N-acetylmuramoyl-L-alanyl-D-gamma-glutamyl-meso-2,6-diaminopimelate-D-alanine => D-Alanine + UDP-N-acetylmuramoyl-L-alanyl-D-gamma-glutamyl-meso-2,6-diaminopimelate  (cytosol)
   Genes: PP_4799
   MetaNetX MNXR105116

20. N Acetyl D glucosamine anhydrous N Acetylmuramyl tetrapeptide L D carboxypeptidase periplasmic (AGM4PCPpp)
   N-Acetyl-D-glucosamine(anhydrous)N-Acetylmuramyl-tetrapeptide + H2O => D-Alanine + N-Acetyl-D-glucosamine(anhydrous)N-Acetylmuramyl-tripeptide  (compartment p)

21. GlcNAc anhMurNAc tetrapeptide transport in via proton symport periplasm (AGM4Pt2pp)
   N-Acetyl-D-glucosamine(anhydrous)N-Acetylmuramyl-tetrapeptide [compartment p] + H+ [compartment p] => N-Acetyl-D-glucosamine(anhydrous)N-Acetylmuramyl-tetrapeptide [cytosol] + H+ [cytosol]
   Genes: PP_1355

22. N Acetyl D glucosamine anhydrous N Acetylmuramyl tetrapeptide amidase (AGM4PA)
   N-Acetyl-D-glucosamine(anhydrous)N-Acetylmuramyl-tetrapeptide + H2O => L-alanine-D-glutamate-meso-2,6-diaminoheptanedioate-D-alanine + N-Acetyl-D-glucosamine(anhydrous)N-Acetylmuramic acid  (cytosol)
   Genes: PP_0789

23. N Acetyl D glucosamine anhydrous N Acetylmuramyl tetrapeptide L D carboxypeptidase (AGM4PCP)
   N-Acetyl-D-glucosamine(anhydrous)N-Acetylmuramyl-tetrapeptide + H2O => D-Alanine + N-Acetyl-D-glucosamine(anhydrous)N-Acetylmuramyl-tripeptide  (cytosol)
   Genes: PP_4799

24. N Acetyl D glucosamine anhydrous N Acetylmuramyl tetrapeptide beta 1 4 N acetylglucosaminidase (AGM4PH)
   N-Acetyl-D-glucosamine(anhydrous)N-Acetylmuramyl-tetrapeptide + H2O => N-Acetyl-D-glucosamine + 1,6-anhydrous-N-Acetylmuramyl-tetrapeptide  (cytosol)
   Genes: PP_2145

25. anhydrous N Acetylmuramyl tetrapeptide amidase (AM4PA)
   1,6-anhydrous-N-Acetylmuramyl-tetrapeptide + H2O => L-alanine-D-glutamate-meso-2,6-diaminoheptanedioate-D-alanine + 1,6-anhydrous-N-Acetylmuramate  (cytosol)
   Genes: PP_0789

26. anhydrous N Acetylmuramyl tetrapeptide L D carboxypeptidase (AM4PCP)
   1,6-anhydrous-N-Acetylmuramyl-tetrapeptide + H2O => D-Alanine + 1,6-anhydrous-N-Acetylmuramyl-tripeptide  (cytosol)
   Genes: PP_4799

27. murein D D endopeptidase murein5px4p periplasm (MDDEP3pp)
   H2O + Two disacharide linked murein units, pentapeptide crosslinked tetrapeptide (A2pm->D-ala) (middle of chain) => Two linked disacharide pentapeptide and tetrapeptide murein units (uncrosslinked, middle of chain)  (compartment p)
   Genes: PP_2098 or PP_3794

28. murein D D endopeptidase murein4px4px4p periplasm (MDDEP4pp)
   H2O + Three disacharide linked murein units (tetrapeptide crosslinked tetrapeptide (A2pm->D-ala) & tetrapeptide corsslinked tetrapeptide (A2pm->D-ala)) (middle of chain) => Three disacharide linked murein units (tetrapeptide crosslinked tetrapeptide (A2pm->D-ala), one uncrosslinked tetrapaptide) (middle of chain)  (compartment p)
   Genes: PP_2098 or PP_3794

29. murein lytic transglycosylase murein4px4p4p periplasm (MLTGY4pp)
   Three disacharide linked murein units (tetrapeptide crosslinked tetrapeptide (A2pm->D-ala), one uncrosslinked tetrapaptide) (middle of chain) => N-Acetyl-D-glucosamine(anhydrous)N-Acetylmuramyl-tetrapeptide + Two disacharide linked murein units, tetrapeptide corsslinked tetrapeptide (A2pm->D-ala) (middle of chain)  (compartment p)
   Genes: PP_4805 or PP_4971 or PP_2130

30. murein D D endopeptidase murein4px4p periplasm (MDDEP1pp)
   H2O + Two disacharide linked murein units, tetrapeptide corsslinked tetrapeptide (A2pm->D-ala) (middle of chain) => Two linked disacharide tetrapeptide murein units (uncrosslinked, middle of chain)  (compartment p)
   Genes: PP_2098 or PP_3794

31. murein lytic transglycosylase murein4p4p periplasm (MLTGY1pp)
   Two linked disacharide tetrapeptide murein units (uncrosslinked, middle of chain) => 2 N-Acetyl-D-glucosamine(anhydrous)N-Acetylmuramyl-tetrapeptide  (compartment p)
   Genes: PP_4805 or PP_2130 or PP_4971

32. murein L D endopeptidase murein3px3p periplasm (MLDEP1pp)
   H2O + Two disacharide linked murein units, tripeptide crosslinked tripeptide (A2pm->A2pm) (middle of chain) => Two linked disacharide tripeptide murein units (uncrosslinked, middle of chain)  (compartment p)

33. murein lytic transglycosylase murein3p3p periplasm (MLTGY3pp)
   Two linked disacharide tripeptide murein units (uncrosslinked, middle of chain) => 2 N-Acetyl-D-glucosamine(anhydrous)N-Acetylmuramyl-tripeptide  (compartment p)
   Genes: PP_4805 or PP_4971 or PP_2130

34. murein L D endopeptidase murein5px3p periplasm (MLDEP2pp)
   H2O + Two disacharide linked murein units, pentapeptide corsslinked tripeptide (A2pm->A2pm) (middle of chain) => Two linked disacharide pentapeptide and tripeptide murein units (uncrosslinked, middle of chain)  (compartment p)